Fatty acid synthesis in an organism or community that the file does not name
Subsystem of SRR9275525.asm1 (Gibbons-Lab/2021_microbiome_course_data), a genome-scale metabolic model of an organism or community that the file does not name. It holds 4 reactions and 1 gene.
The model file names no subsystems; reactions are grouped by the subsystem or pathway that their identifiers have in BiGG, VMH, KEGG or MetaCyc, so a group may be only a fragment of its pathway.

reaction | equation | compartment | EC | gene rule | PMID
Fatty acid biosynthesis (n-C14:1) | Dodecanoyl-ACP (n-C12:0ACP) + 2 H+ + Malonyl-[acyl-carrier protein] + NADPH => Acyl carrier protein + CO2 + H2O + NADP+ + Cis-tetradec-7-enoyl-[acyl-carrier protein] (n-C14:1) | cytosol | - | k141_28_49 | -
B-ketoacyl synthetase (octadecanoate) | Acetyl-CoA + 23 H+ + 8 Malonyl CoA + 16 NADPH => 8 CO2 + 9 CoA + 7 H2O + 16 NADP+ + Octadecanoate (n-C18:0) | cytosol | 2.3.1.41 | k141_28_49 | -
B-ketoacyl synthetase (n-C18:1) | Acetyl-CoA + 22 H+ + 8 Malonyl CoA + 15 NADPH => 8 CO2 + 9 CoA + 7 H2O + 15 NADP+ + Octadecenoate (n-C18:1) | cytosol | - | k141_28_49 | -
B-ketoacyl synthetase (n-C16:1) | Acetyl-CoA + 19 H+ + 7 Malonyl CoA + 13 NADPH => 7 CO2 + 8 CoA + 6 H2O + Hexadecenoate (n-C16:1) + 13 NADP+ | cytosol | - | k141_28_49 | -